One subsystem of Path2Models BMID000000141531, a genome-scale metabolic model of Methylotenera sp. (strain 301): 1 reaction and 1 gene.
The model assigns no subsystems; reactions are grouped by the KEGG pathway of their KEGG reaction, so a group may be only a fragment of its pathway. Arrows are two-way because the pipeline did not curate directions.

- H2O + perillyl aldehyde + NAD(+) <=> 2 H(+) + NADH(2-) + perillate in the intracellular. Aldehyde:NAD+ oxidoreductase (EC 1.2.1.3), encoded by M301_0904.

Subsystem: Limonene and pinene degradation